SRR9220484.asm1 (Gibbons-Lab/2021_microbiome_course_data): Cell Envelope Biosynthesis, Cellulose Metabolism
Organism: an organism or community that the file does not name
3 reactions and 5 genes.
The model file names no subsystems; reactions are grouped by the subsystem or pathway that their identifiers have in BiGG, VMH, KEGG or MetaCyc, so a group may be only a fragment of its pathway.

1. Cellulose synthase  UDP forming (CELLS)
   H2O [cytosol] + 4 UDPglucose [cytosol] -> Cellulose (n=4 repeating units) [periplasm] + 4 H+ [cytosol] + 4 UDP [cytosol]
   Genes: k141_133_63 and k141_133_64 and k141_133_66

2. Endo 1 4 D glucanase cellolose (CELASEpp)
   Cellulose (n=4 repeating units) + H2O -> 2 Cellobiose  (periplasm)
   Genes: k141_133_65

3. Beta glucosidase  periplasmic (BGLApp)
   Cellobiose + H2O -> 2 D-Glucose  (periplasm)
   Genes: k141_128_78

Genes: k141_128_78, k141_133_65, k141_133_63, k141_133_64, k141_133_66